Amino sugar and nucleotide sugar metabolism in an organism or community that the file does not name
Subsystem of unknown_taxon_SEED_model (freiburgermsu/CommScores), a genome-scale metabolic model of an organism or community that the file does not name. It holds 16 reactions and 32 genes.
The model file names no subsystems; reactions are grouped by the subsystem or pathway that their identifiers have in BiGG, VMH, KEGG or MetaCyc, so a group may be only a fragment of its pathway.

1. N acetylmuramate 6 phosphate hydro lyase N acetyl D glucosamine 6 phosphate forming, EC 4.2.1.126
   H2O + MurNAc 6-phosphate ⇌ H+ + D-Lactate + N-Acetyl-D-glucosamine 6-phosphate  (cytosol)
   Genes: SF1_S9_assembly.RAST.CDS.3494

2. N-Acetyl-D-glucosamine-6-phosphate amidohydrolase, EC 3.5.1.25
   H2O + N-Acetyl-D-glucosamine 6-phosphate ⇌ Acetate + D-Glucosamine phosphate  (cytosol)
   Genes: SF1_S9_assembly.RAST.CDS.4783 or SF1_S9_assembly.RAST.CDS.4783_mRNA or SF1_S9_assembly.RAST.CDS.5027 or SF1_S9_assembly.RAST.CDS.5027_mRNA

3. D glucosamine 6 phosphate aminohydrolase ketol isomerizing, EC 3.5.99.6
   H2O + D-Glucosamine phosphate → NH3 + D-fructose-6-phosphate  (cytosol)
   Genes: SF1_S9_assembly.RAST.CDS.5028 or SF1_S9_assembly.RAST.CDS.5028_mRNA

4. D-Glucosamine 1-phosphate 1,6-phosphomutase, EC 5.4.2.10
   D-Glucosamine1-phosphate ⇌ D-Glucosamine phosphate  (cytosol)
   Genes: SF1_S9_assembly.RAST.CDS.4693 or SF1_S9_assembly.RAST.CDS.4693_mRNA

5. UDP-N-acetylmuramate:NADP+ oxidoreductase, EC 1.1.1.158, 1.3.1.98
   NADP + UDP-MurNAc ⇌ NADPH + H+ + UDP-N-acetylglucosamine enolpyruvate  (cytosol)
   Genes: (SF1_S9_assembly.RAST.CDS.5271 or SF1_S9_assembly.RAST.CDS.5271_mRNA) or SF1_S9_assembly.RAST.CDS.5271

6. chitobiose N acetylglucosaminohydrolase, EC 3.2.1.52
   H2O + Chitobiose → 2 N-Acetyl-D-glucosamine  (cytosol)
   Genes: SF1_S9_assembly.RAST.CDS.3496 or SF1_S9_assembly.RAST.CDS.3496_mRNA or SF1_S9_assembly.RAST.CDS.3702 or SF1_S9_assembly.RAST.CDS.3702_mRNA or SF1_S9_assembly.RAST.CDS.5045 or SF1_S9_assembly.RAST.CDS.5045_mRNA or SF1_S9_assembly.RAST.CDS.550 or SF1_S9_assembly.RAST.CDS.550_mRNA

7. ATP:N-acetyl-D-glucosamine 6-phosphotransferase, EC 2.7.1.59
   ATP + N-Acetyl-D-glucosamine → ADP + H+ + N-Acetyl-D-glucosamine 6-phosphate  (cytosol)
   Genes: SF1_S9_assembly.RAST.CDS.1059 or SF1_S9_assembly.RAST.CDS.1059_mRNA or SF1_S9_assembly.RAST.CDS.4285 or SF1_S9_assembly.RAST.CDS.4285_mRNA

8. rxn07473, EC 1.1.1.305
   NAD + UDPglucuronate → NADH + CO2 + UDP-L-Ara4O  (cytosol)
   Genes: SF1_S9_assembly.RAST.CDS.880

9. rxn07474, EC 2.6.1.87, 2.6.1.92
   L-Glutamate + UDP-L-Ara4O ⇌ 2-Oxoglutarate + UDP-L-Ara4N  (cytosol)
   Genes: SF1_S9_assembly.RAST.CDS.882

10. rxn07475, EC 2.1.2.13
   10-Formyltetrahydrofolate + UDP-L-Ara4N ⇌ H+ + Tetrahydrofolate + UDP-L-Ara4FN  (cytosol)
   Genes: SF1_S9_assembly.RAST.CDS.880

11. Acetyl-CoA:D-glucosamine-1-phosphate N-acetyltransferase, EC 2.3.1.157
   Acetyl-CoA + D-Glucosamine1-phosphate → CoA + H+ + N-Acetyl-D-glucosamine1-phosphate  (cytosol)
   Genes: SF1_S9_assembly.RAST.CDS.3815 and SF1_S9_assembly.RAST.CDS.3815

12. UTP:N-acetyl-alpha-D-glucosamine-1-phosphate uridylyltransferase, EC 2.7.7.23
   UTP + N-Acetyl-D-glucosamine1-phosphate → PPi + UDP-N-acetylglucosamine  (cytosol)
   Genes: SF1_S9_assembly.RAST.CDS.3815 and SF1_S9_assembly.RAST.CDS.3815

13. UDP-N-acetyl-D-glucosamine 2-epimerase, EC 3.2.1.183, 5.1.3.14
   H2O + UDP-N-acetylglucosamine → UDP + N-Acetyl-D-mannosamine  (cytosol)
   Genes: SF1_S9_assembly.RAST.CDS.3011 or SF1_S9_assembly.RAST.CDS.3011_mRNA

14. UDP-N-acetyl-D-glucosamine 2-epimerase, EC 5.1.3.14
   UDP-N-acetylglucosamine ⇌ UDP-N-acetyl-D-mannosamine  (cytosol)
   Genes: SF1_S9_assembly.RAST.CDS.3011 or SF1_S9_assembly.RAST.CDS.3011_mRNA

15. UDP-N-acetyl-D-mannosamine:NAD+ 1-oxidoreductase, EC 1.1.1.-, 1.1.1.336
   H2O + 2 NAD + UDP-N-acetyl-D-mannosamine ⇌ 2 NADH + 3 H+ + UDP-N-acetyl-D-mannosaminouronate  (cytosol)
   Genes: (SF1_S9_assembly.RAST.CDS.3012 or SF1_S9_assembly.RAST.CDS.3012_mRNA) or SF1_S9_assembly.RAST.CDS.3012

16. Phosphoenolpyruvate UDP N acetyl D glucosamine 1 carboxyvinyl transferase, EC 2.5.1.7
   UDP-N-acetylglucosamine + Phosphoenolpyruvate → Phosphate + UDP-N-acetylglucosamine enolpyruvate  (cytosol)
   Genes: SF1_S9_assembly.RAST.CDS.4524 or SF1_S9_assembly.RAST.CDS.4524_mRNA

Genes: SF1_S9_assembly.RAST.CDS.882, SF1_S9_assembly.RAST.CDS.3011, SF1_S9_assembly.RAST.CDS.3011_mRNA, SF1_S9_assembly.RAST.CDS.4783, SF1_S9_assembly.RAST.CDS.4783_mRNA, SF1_S9_assembly.RAST.CDS.5027, SF1_S9_assembly.RAST.CDS.5027_mRNA, SF1_S9_assembly.RAST.CDS.3494, SF1_S9_assembly.RAST.CDS.3012, SF1_S9_assembly.RAST.CDS.3012_mRNA, SF1_S9_assembly.RAST.CDS.5028, SF1_S9_assembly.RAST.CDS.5028_mRNA, SF1_S9_assembly.RAST.CDS.5271, SF1_S9_assembly.RAST.CDS.5271_mRNA, SF1_S9_assembly.RAST.CDS.4524, SF1_S9_assembly.RAST.CDS.4524_mRNA, SF1_S9_assembly.RAST.CDS.3496, SF1_S9_assembly.RAST.CDS.3496_mRNA, SF1_S9_assembly.RAST.CDS.3702, SF1_S9_assembly.RAST.CDS.3702_mRNA, SF1_S9_assembly.RAST.CDS.5045, SF1_S9_assembly.RAST.CDS.5045_mRNA, SF1_S9_assembly.RAST.CDS.550, SF1_S9_assembly.RAST.CDS.550_mRNA, SF1_S9_assembly.RAST.CDS.880, SF1_S9_assembly.RAST.CDS.3815, SF1_S9_assembly.RAST.CDS.1059, SF1_S9_assembly.RAST.CDS.1059_mRNA, SF1_S9_assembly.RAST.CDS.4285, SF1_S9_assembly.RAST.CDS.4285_mRNA, SF1_S9_assembly.RAST.CDS.4693, SF1_S9_assembly.RAST.CDS.4693_mRNA